SA_300T_an (abzuniga22/gem3): Arginine and proline metabolism
Organism: an organism or community that the file does not name
26 reactions and 28 genes.
The model file names no subsystems; reactions are grouped by the subsystem or pathway that their identifiers have in BiGG, VMH, KEGG or MetaCyc, so a group may be only a fragment of its pathway.

reaction | equation | compartment | EC | gene rule | PMID
ARGSL: argininosuccinate lyase | N(omega)-(L-Arginino)succinate <-> Fumarate + L-Arginine | cytosol | 4.3.2.1 | USA300HOU_0919 | -
ARGDC: arginine decarboxylase | H+ + L-Arginine -> CO2 + Agmatine | cytosol | 4.1.1.19 | USA300HOU_0480 | -
AGMT: agmatinase | H2O + Agmatine -> Urea + Putrescine | cytosol | 3.5.3.11 | USA300HOU_2154 | -
NOS1: Nitric Oxide Synthase (intermediate forming) | NADPH + O2 + L-Arginine -> H2O + NADP+ + N-(omega)-Hydroxyarginine | cytosol | 1.14.13.39 | USA300HOU_1916 | -
AMID: amidase | H2O + 4-Guanidinobutanamide -> Ammonium + 4-Guanidinobutanoate | cytosol | 3.5.1.4 | USA300HOU_2029 | -
EHGLAT: L-erythro-4-Hydroxyglutamate:2-oxoglutarate aminotransferase | 2-Oxoglutarate + L-erythro-4-Hydroxyglutamate <-> L-Glutamate + 4-Hydroxy-2-oxoglutarate | cytosol | 2.6.1.23 | USA300HOU_1940 | -
ACGS: N-acetylglutamate synthase | L-Glutamate + Acetyl-CoA -> H+ + CoA + N-Acetyl-L-glutamate | cytosol | 2.3.1.1 | USA300HOU_0196 | -
ACGK: acetylglutamate kinase | H+ + ATP + N-Acetyl-L-glutamate -> ADP + N-Acetyl-L-glutamyl 5-phosphate | cytosol | 2.7.2.8 | USA300HOU_0195 | -
ACOTA: acetylornithine transaminase | 2-Oxoglutarate + N2-Acetyl-L-ornithine <-> L-Glutamate + N-Acetyl-L-glutamate 5-semialdehyde | cytosol | 2.6.1.11 | USA300HOU_0198 | -
ABUTD: Aminobutyraldehyde dehydrogenase | H2O + NAD+ + 4-Aminobutanal -> 2 H+ + NADH + 4-Aminobutanoate | cytosol | 1.2.1.-, 1.2.1.19, 1.2.1.3 | USA300HOU_2110 or USA300HOU_1923 | -
ABTA: 4-aminobutyrate transaminase | 2-Oxoglutarate + 4-Aminobutanoate -> L-Glutamate + Succinic semialdehyde | cytosol | 2.6.1.19 | USA300HOU_2596 | -
MTAN: methylthioadenosine nucleosidase | H2O + 5-Methylthioadenosine -> Adenine + 5-Methylthio-D-ribose | cytosol | 3.2.2.16, 3.2.2.9 | USA300HOU_1600 | -
CBMK: Carbamate kinase | Ammonium + ATP + CO2 -> H+ + ADP + Carbamoyl phosphate | cytosol | - | USA300HOU_2632 or USA300HOU_1107 or USA300HOU_0066 | -
OCBT: ornithine carbamoyltransferase | Ornithine + Carbamoyl phosphate <-> 2 H+ + Phosphate + L-Citrulline | cytosol | 2.1.3.3 | USA300HOU_0067 or USA300HOU_2634 or USA300HOU_1106 | -
CBPS: carbamoyl-phosphate synthase (glutamine-hydrolysing) | H2O + L-Glutamine + 2 ATP + Bicarbonate -> H+ + L-Glutamate + Phosphate + 2 ADP + Carbamoyl phosphate | cytosol | 6.3.5.5 | USA300HOU_1141 and USA300HOU_1140 | -
SPMDAT2: Spermidine acetyltransferase (N8) | Acetyl-CoA + Spermidine -> H+ + CoA + N8-Acetylspermidine | cytosol | 2.3.1.57, 2.6.1.29 | USA300HOU_0057 | -
SPMDAT1: Spermidine acetyltransferase | Acetyl-CoA + Spermidine -> H+ + CoA + N1-Acetylspermidine | cytosol | 2.3.1.57 | USA300HOU_0057 | -
ACODA: acetylornithine deacetylase | H2O + N2-Acetyl-L-ornithine -> Acetate + Ornithine | cytosol | 3.5.1.14, 3.5.1.16 | USA300HOU_2014 | -
ORNCD: ornithine cyclodeaminase | Ornithine -> H+ + Ammonium + L-Proline | cytosol | 4.3.1.12 | USA300HOU_0128 | -
P5CR: pyrroline-5-carboxylate reductase | NADP+ + L-Proline -> H+ + NADPH + 1-Pyrroline-5-carboxylate | cytosol | 1.5.1.2 | USA300HOU_1504 | -
P5CD: 1-pyrroline-5-carboxylate dehydrogenase | 2 H2O + 1-Pyrroline-5-carboxylate + NAD+ -> H+ + L-Glutamate + NADH | cytosol | 1.2.1.88, 1.5.1.12 | USA300HOU_2549 | -
PROD2: Proline dehydrogenase | L-Proline + FAD -> 1-Pyrroline-5-carboxylate + FADH2 | cytosol | 1.5.-.-, 1.5.99.8 | USA300HOU_1756 | -
PRO1x: proline oxidase (L-proline, NAD) | L-Proline + NAD+ -> H+ + 1-Pyrroline-5-carboxylate + NADH | cytosol | 1.5.1.2, 1.5.99.8 | USA300HOU_1504 | -
ORNTA: ornithine transaminase | 2-Oxoglutarate + Ornithine -> L-Glutamate + L-Glutamate 5-semialdehyde | cytosol | 2.6.1.13 | USA300HOU_0916 | -
APRTO2: N-acetylputrescine: oxygen oxireductase (deaminating) | H2O + O2 + N-Acetylputrescine -> Ammonium + Hydrogen peroxide + N4-Acetylaminobutanal | cytosol | 1.4.3.4 | - | -
NABTNO: N4-Acetylaminobutanal:NAD+ oxidoreductase | H2O + NAD+ + N4-Acetylaminobutanal -> 2 H+ + NADH + 4-Acetamidobutanoate | cytosol | 1.2.1.3 | - | -

Genes: USA300HOU_0919, USA300HOU_2029, USA300HOU_1504, USA300HOU_0067, USA300HOU_2634, USA300HOU_1106, USA300HOU_1940, USA300HOU_0480, USA300HOU_2110, USA300HOU_1923, USA300HOU_1600, USA300HOU_0128, USA300HOU_0196, USA300HOU_0195, USA300HOU_2549, USA300HOU_1756, USA300HOU_2632, USA300HOU_1107, USA300HOU_0066, USA300HOU_1141, USA300HOU_1140, USA300HOU_1916, USA300HOU_0057, USA300HOU_0198, USA300HOU_2014, USA300HOU_2596, USA300HOU_2154, USA300HOU_0916